Biosynthesis of secondary metabolites - Culex quinquefasciatus (southern house mosquito) (part 2 of 2)
KEGG pathway cqu01110
Organism: Culex quinquefasciatus (southern house mosquito) (Eukaryotes > Animals > Insects > Diptera)
Projected from a reference pathway through KEGG orthologs, so not all of it need apply to this organism.

[Further reactions]
Phosphatidylethanolamine <=> Phosphatidate. Phosphatidylethanolamine + H2O <=> Ethanolamine + Phosphatidate (R02051, EC 3.1.4.4). Catalysed by phospholipase D1/2: CpipJ_CPIJ013122; phospholipase D3/4: CpipJ_CPIJ017227.
Phosphatidate <=> CDP-diacylglycerol. CTP + Phosphatidate <=> Diphosphate + CDP-diacylglycerol (R01799, EC 2.7.7.41). Catalysed by phosphatidate cytidylyltransferase: CpipJ_CPIJ009904.
Phosphatidylcholine <=> Phosphatidate. Phosphatidylcholine + H2O <=> Phosphatidate + Choline (R01310, EC 3.1.4.4). Catalysed by phospholipase D1/2: CpipJ_CPIJ013122; phospholipase D3/4: CpipJ_CPIJ017227.
Phosphatidate <=> 1-Acyl-sn-glycerol 3-phosphate. Phosphatidate + CoA <=> 1-Acyl-sn-glycerol 3-phosphate + Acyl-CoA (R02241, EC 2.3.1.51). Catalysed by lysophosphatidate acyltransferase: CpipJ_CPIJ001998, CpipJ_CPIJ004141, CpipJ_CPIJ004143; lysophospholipid acyltransferase 1/2: CpipJ_CPIJ006885; lysophosphatidic acid acyltransferase / lysophosphatidylinositol acyltransferase: CpipJ_CPIJ008432.
1,2-Diacyl-sn-glycerol <=> Phosphatidate. ATP + 1,2-Diacyl-sn-glycerol <=> ADP + Phosphatidate (R02240, EC 2.7.1.107). Catalysed by diacylglycerol kinase (ATP): CpipJ_CPIJ007371, CpipJ_CPIJ008985, CpipJ_CPIJ008992, CpipJ_CPIJ011876, CpipJ_CPIJ018790.
Links Triacylglycerol and 1,2-Diacyl-sn-glycerol. Triacylglycerol + CoA <=> 1,2-Diacyl-sn-glycerol + Acyl-CoA (R02251, EC 2.3.1.20). Catalysed by diacylglycerol O-acyltransferase 1: CpipJ_CPIJ005914.
Phosphatidylcholine <=> (9Z,12Z,15Z)-Octadecatrienoic acid. Phosphatidylcholine + H2O <=> 1-Acyl-sn-glycero-3-phosphocholine + (9Z,12Z,15Z)-Octadecatrienoic acid (R07859, EC 3.1.1.4). Catalysed by secretory phospholipase A2: CpipJ_CPIJ001437, CpipJ_CPIJ002501, CpipJ_CPIJ002502, CpipJ_CPIJ009031, CpipJ_CPIJ010429, CpipJ_CPIJ011154, CpipJ_CPIJ011155; calcium-independent phospholipase A2: CpipJ_CPIJ007422.
Phosphatidylethanolamine <=> 1,2-Diacyl-sn-glycerol. Phosphatidylethanolamine + H2O <=> 1,2-Diacyl-sn-glycerol + Ethanolamine phosphate (R02052, EC 3.1.4.62). Catalysed by sphingomyelin synthase / ceramide phosphoethanolamine synthase / phosphatidylethanolamine phospholipase C: CpipJ_CPIJ001932; ceramide phosphoethanolamine synthase / phosphatidylethanolamine phospholipase C: CpipJ_CPIJ002232.
Phosphatidylethanolamine <=> 1,2-Diacyl-sn-glycerol. CDP-ethanolamine + 1,2-Diacyl-sn-glycerol <=> CMP + Phosphatidylethanolamine (R02057, EC 2.7.8.1). Catalysed by ethanolaminephosphotransferase: CpipJ_CPIJ000415, CpipJ_CPIJ009362; choline/ethanolamine phosphotransferase: CpipJ_CPIJ000800.
ADP <=> ATP. ATP + NDP <=> ADP + Nucleoside triphosphate (R00331, EC 2.7.4.6). Catalysed by nucleoside-diphosphate kinase: CpipJ_CPIJ003406, CpipJ_CPIJ004571.
L-Ornithine <=> L-Glutamate 5-semialdehyde. L-Ornithine + 2-Oxoglutarate <=> L-Glutamate 5-semialdehyde + L-Glutamate (R00667, EC 2.6.1.13). Catalysed by ornithine--oxo-acid transaminase: CpipJ_CPIJ004400, CpipJ_CPIJ004401.
L-Glutamate 5-semialdehyde <=> L-Glutamyl 5-phosphate. L-Glutamate 5-semialdehyde + Orthophosphate + NADP+ <=> L-Glutamyl 5-phosphate + NADPH + H+ (R03313, EC 1.2.1.41). Catalysed by delta-1-pyrroline-5-carboxylate synthetase: CpipJ_CPIJ013217.
L-Ornithine <=> Putrescine. L-Ornithine <=> Putrescine + CO2 (R00670, EC 4.1.1.17). Catalysed by ornithine decarboxylase: CpipJ_CPIJ008556, CpipJ_CPIJ009093, CpipJ_CPIJ009094, CpipJ_CPIJ009567, CpipJ_CPIJ010688, CpipJ_CPIJ010689, CpipJ_CPIJ010690.
S-Adenosylmethioninamine + Putrescine <=> Spermidine. S-Adenosylmethioninamine + Putrescine <=> 5'-Methylthioadenosine + Spermidine (R01920, EC 2.5.1.16). Catalysed by spermidine synthase: CpipJ_CPIJ002523.
sn-Glycerol 3-phosphate <=> Glycerone phosphate. sn-Glycerol 3-phosphate + NAD+ <=> Glycerone phosphate + NADH + H+ (R00842, EC 1.1.1.8). Catalysed by glycerol-3-phosphate dehydrogenase (NAD+): CpipJ_CPIJ000232.
sn-Glycerol 3-phosphate <=> Glycerone phosphate. sn-Glycerol 3-phosphate + FAD <=> Glycerone phosphate + FADH2 (R00848, EC 1.1.5.3). Catalysed by glycerol-3-phosphate dehydrogenase: CpipJ_CPIJ003608.
sn-Glycerol 3-phosphate <=> 1-Acyl-sn-glycerol 3-phosphate. sn-Glycerol 3-phosphate + Acyl-CoA <=> 1-Acyl-sn-glycerol 3-phosphate + CoA (R00851, EC 2.3.1.15). Catalysed by glycerol-3-phosphate O-acyltransferase 1/2: CpipJ_CPIJ001670; glycerol-3-phosphate O-acyltransferase 3/4: CpipJ_CPIJ002848.
D-Ribulose 5-phosphate <=> D-Xylulose 5-phosphate (R01529, EC 5.1.3.1). Catalysed by ribulose-phosphate 3-epimerase: CpipJ_CPIJ010817.
4-Hydroxy-3-polyprenylbenzoate <=> 3,4-Dihydroxy-5-polyprenylbenzoate. 4-Hydroxy-3-polyprenylbenzoate + 2 Reduced [2Fe-2S] ferredoxin + Oxygen + 2 H+ <=> 3,4-Dihydroxy-5-polyprenylbenzoate + 2 Oxidized [2Fe-2S] ferredoxin + H2O (R08770, EC 1.14.15.45). Catalysed by 4-hydroxy-3-polyprenylbenzoate 5-hydroxylase / 2-methoxy-6-polyprenylphenol 4-hydroxylase: CpipJ_CPIJ010620.
3,4-Dihydroxy-5-polyprenylbenzoate <=> 3-Methoxy-4-hydroxy-5-polyprenylbenzoate. 3,4-Dihydroxy-5-polyprenylbenzoate + S-Adenosyl-L-methionine <=> 3-Methoxy-4-hydroxy-5-polyprenylbenzoate + S-Adenosyl-L-homocysteine (R08771, EC 2.1.1.114). Catalysed by polyprenyldihydroxybenzoate methyltransferase / 3-demethylubiquinol 3-O-methyltransferase: CpipJ_CPIJ011660.
3-Methoxy-4-hydroxy-5-polyprenylbenzoate <=> 2-Polyprenyl-6-methoxyphenol. 3-Methoxy-4-hydroxy-5-polyprenylbenzoate <=> 2-Polyprenyl-6-methoxyphenol + CO2 (R08772, EC 4.1.1.130). Catalysed by 4-hydroxy-3-methoxy-5-polyprenylbenzoate decarboxylase: CpipJ_CPIJ006564, CpipJ_CPIJ019881.
2-Polyprenyl-6-methoxyphenol <=> 2-Polyprenyl-6-methoxy-1,4-benzoquinone. 2-Polyprenyl-6-methoxyphenol + Oxygen <=> 2-Polyprenyl-6-methoxy-1,4-benzoquinone + H2O (R08773, EC 1.14.13.-). Catalysed by 4-hydroxy-3-polyprenylbenzoate 5-hydroxylase / 2-methoxy-6-polyprenylphenol 4-hydroxylase: CpipJ_CPIJ010620.
2-Polyprenyl-6-methoxy-1,4-benzoquinone <=> 2-Polyprenyl-3-methyl-6-methoxy-1,4-benzoquinone. 2-Polyprenyl-6-methoxy-1,4-benzoquinone + S-Adenosyl-L-methionine <=> 2-Polyprenyl-3-methyl-6-methoxy-1,4-benzoquinone + S-Adenosyl-L-homocysteine (R08774). Catalysed by 2-methoxy-6-polyprenyl-1,4-benzoquinol methylase: CpipJ_CPIJ000693.
2-Polyprenyl-3-methyl-5-hydroxy-6-methoxy-1,4-benzoquinone <=> Ubiquinone. 2-Polyprenyl-3-methyl-5-hydroxy-6-methoxy-1,4-benzoquinone + S-Adenosyl-L-methionine <=> Ubiquinone + S-Adenosyl-L-homocysteine (R08781, EC 2.1.1.64). Catalysed by polyprenyldihydroxybenzoate methyltransferase / 3-demethylubiquinol 3-O-methyltransferase: CpipJ_CPIJ011660.
2-Polyprenyl-3-methyl-6-methoxy-1,4-benzoquinone <=> 2-Polyprenyl-3-methyl-5-hydroxy-6-methoxy-1,4-benzoquinone. 2-Polyprenyl-3-methyl-6-methoxy-1,4-benzoquinone + NADH + Oxygen <=> 2-Polyprenyl-3-methyl-5-hydroxy-6-methoxy-1,4-benzoquinone + NAD+ + H2O (R13408, EC 1.14.13.253). Catalysed by 3-demethoxyubiquinone 3-hydroxylase (NADH): CpipJ_CPIJ003762.
D-Fructose 6-phosphate <=> D-Fructose 1,6-bisphosphate. ATP + D-Fructose 6-phosphate <=> ADP + D-Fructose 1,6-bisphosphate (R00756, EC 2.7.1.11). Catalysed by 6-phosphofructokinase 1: CpipJ_CPIJ008591.
D-Fructose 1,6-bisphosphate <=> Glycerone phosphate + D-Glyceraldehyde 3-phosphate (R01068, EC 4.1.2.13). Catalysed by fructose-bisphosphate aldolase, class I: CpipJ_CPIJ009571.
D-Glyceraldehyde 3-phosphate <=> Glycerone phosphate (R01015, EC 5.3.1.1). Catalysed by triosephosphate isomerase (TIM): CpipJ_CPIJ002354.
D-Glyceraldehyde 3-phosphate <=> 3-Phospho-D-glyceroyl phosphate. D-Glyceraldehyde 3-phosphate + Orthophosphate + NAD+ <=> 3-Phospho-D-glyceroyl phosphate + NADH + H+ (R01061, EC 1.2.1.12). Catalysed by glyceraldehyde 3-phosphate dehydrogenase (phosphorylating): CpipJ_CPIJ005597.
D-Glyceraldehyde 3-phosphate + D-Fructose 6-phosphate <=> D-Erythrose 4-phosphate + D-Xylulose 5-phosphate. D-Fructose 6-phosphate + D-Glyceraldehyde 3-phosphate <=> D-Erythrose 4-phosphate + D-Xylulose 5-phosphate (R01067, EC 2.2.1.1). Catalysed by transketolase: CpipJ_CPIJ000718, CpipJ_CPIJ008203.
D-Glyceraldehyde 3-phosphate + Sedoheptulose 7-phosphate <=> D-Xylulose 5-phosphate + D-Ribose 5-phosphate. Sedoheptulose 7-phosphate + D-Glyceraldehyde 3-phosphate <=> D-Ribose 5-phosphate + D-Xylulose 5-phosphate (R01641, EC 2.2.1.1). Catalysed by transketolase: CpipJ_CPIJ000718, CpipJ_CPIJ008203.
D-Ribose 5-phosphate <=> 5-Phospho-alpha-D-ribose 1-diphosphate. ATP + D-Ribose 5-phosphate <=> AMP + 5-Phospho-alpha-D-ribose 1-diphosphate (R01049, EC 2.7.6.1). Catalysed by ribose-phosphate pyrophosphokinase: CpipJ_CPIJ004528.
D-Ribose 5-phosphate <=> D-Ribulose 5-phosphate (R01056, EC 5.3.1.6). Catalysed by ribose 5-phosphate isomerase A: CpipJ_CPIJ004258.
D-Glyceraldehyde 3-phosphate + Sedoheptulose 7-phosphate <=> D-Erythrose 4-phosphate + D-Fructose 6-phosphate. Sedoheptulose 7-phosphate + D-Glyceraldehyde 3-phosphate <=> D-Erythrose 4-phosphate + D-Fructose 6-phosphate (R08575, EC 2.2.1.2). Catalysed by transaldolase: CpipJ_CPIJ010683.
D-Fructose 6-phosphate <=> D-Fructose 1,6-bisphosphate. D-Fructose 1,6-bisphosphate + H2O <=> D-Fructose 6-phosphate + Orthophosphate (R00762, EC 3.1.3.11). Catalysed by fructose-1,6-bisphosphatase I: CpipJ_CPIJ010409.
2-Oxoadipate <=> Glutaryl-CoA. 2-Oxoadipate + CoA + NAD+ <=> Glutaryl-CoA + CO2 + NADH + H+ (R01933, EC 1.2.1.-). Catalysed by dihydrolipoyl dehydrogenase: CpipJ_CPIJ013983, CpipJ_CPIJ019726; 2-oxoglutarate dehydrogenase E2 component (dihydrolipoamide succinyltransferase): CpipJ_CPIJ004049; 2-oxoadipate dehydrogenase E1 component: CpipJ_CPIJ017085.
Glutaryl-CoA <=> Crotonoyl-CoA. Glutaryl-CoA + Electron-transferring flavoprotein <=> Crotonoyl-CoA + Reduced electron-transferring flavoprotein + CO2 (R02488, EC 1.3.8.6). Catalysed by glutaryl-CoA dehydrogenase: CpipJ_CPIJ000375.
L-2-Aminoadipate 6-semialdehyde <=> N6-(L-1,3-Dicarboxypropyl)-L-lysine. N6-(L-1,3-Dicarboxypropyl)-L-lysine + NAD+ + H2O <=> L-Glutamate + L-2-Aminoadipate 6-semialdehyde + NADH + H+ (R02313, EC 1.5.1.9). Catalysed by alpha-aminoadipic semialdehyde synthase: CpipJ_CPIJ000416.
N6-(L-1,3-Dicarboxypropyl)-L-lysine <=> L-Lysine. N6-(L-1,3-Dicarboxypropyl)-L-lysine + NADP+ + H2O <=> L-Lysine + 2-Oxoglutarate + NADPH + H+ (R00716, EC 1.5.1.8). Catalysed by alpha-aminoadipic semialdehyde synthase: CpipJ_CPIJ000416.
L-2-Aminoadipate <=> L-2-Aminoadipate 6-semialdehyde. L-2-Aminoadipate 6-semialdehyde + NAD+ + H2O <=> L-2-Aminoadipate + NADH + H+ (R03102, EC 1.2.1.31). Catalysed by aldehyde dehydrogenase family 7 member A1: CpipJ_CPIJ009438.
L-2-Aminoadipate <=> L-2-Aminoadipate 6-semialdehyde. L-2-Aminoadipate 6-semialdehyde + NADP+ + H2O <=> L-2-Aminoadipate + NADPH + H+ (R03103, EC 1.2.1.31). Catalysed by aldehyde dehydrogenase family 7 member A1: CpipJ_CPIJ009438.
Cephalosporin C <=> (7R)-7-(5-Carboxy-5-oxopentanoyl)aminocephalosporinate. Cephalosporin C + H2O + Oxygen <=> (7R)-7-(5-Carboxy-5-oxopentanoyl)aminocephalosporinate + Ammonia + Hydrogen peroxide (R07400, EC 1.4.3.3). Catalysed by D-amino-acid oxidase: CpipJ_CPIJ002817, CpipJ_CPIJ007272, CpipJ_CPIJ007273.
L-Arginine <=> Urea + L-Ornithine. L-Arginine + H2O <=> L-Ornithine + Urea (R00551, EC 3.5.3.1). Catalysed by arginase: CpipJ_CPIJ015718.
L-Arginine <=> L-Citrulline. 2 L-Arginine + 4 Oxygen + 3 NADPH + 3 H+ <=> 2 Nitric oxide + 2 L-Citrulline + 3 NADP+ + 4 H2O (R00557, EC 1.14.13.39). Catalysed by nitric-oxide synthase, brain: CpipJ_CPIJ000366, CpipJ_CPIJ019871.
Isocitrate <=> 2-Oxoglutarate. Isocitrate + NAD+ <=> 2-Oxoglutarate + CO2 + NADH + H+ (R00709, EC 1.1.1.41). Catalysed by isocitrate dehydrogenase (NAD+): CpipJ_CPIJ002859, CpipJ_CPIJ009491.
Isocitrate <=> Oxalosuccinate. Isocitrate + NADP+ <=> Oxalosuccinate + NADPH + H+ (R01899, EC 1.1.1.42). Catalysed by isocitrate dehydrogenase: CpipJ_CPIJ000337, CpipJ_CPIJ003304.
Oxalosuccinate <=> 2-Oxoglutarate. Oxalosuccinate <=> 2-Oxoglutarate + CO2 (R00268, EC 1.1.1.42). Catalysed by isocitrate dehydrogenase: CpipJ_CPIJ000337, CpipJ_CPIJ003304.
(S)-Malate <=> Fumarate. (S)-Malate <=> Fumarate + H2O (R01082, EC 4.2.1.2). Catalysed by fumarate hydratase, class II: CpipJ_CPIJ008384.
D-Glucose 1-phosphate <=> alpha-D-Glucose 6-phosphate (R00959, EC 5.4.2.2). Catalysed by phosphoglucomutase: CpipJ_CPIJ005681; phosphoglucomutase / phosphopentomutase: CpipJ_CPIJ017045.
alpha-D-Glucose 6-phosphate <=> beta-D-Glucose 6-phosphate (R02739, EC 5.1.3.15, 5.3.1.9). Catalysed by glucose-6-phosphate 1-epimerase: CpipJ_CPIJ001900; glucose-6-phosphate isomerase: CpipJ_CPIJ006486, CpipJ_CPIJ017610, CpipJ_CPIJ019565.
beta-D-Glucose 6-phosphate <=> D-Glucono-1,5-lactone 6-phosphate. beta-D-Glucose 6-phosphate + NADP+ <=> D-Glucono-1,5-lactone 6-phosphate + NADPH + H+ (R02736, EC 1.1.1.363, 1.1.1.49). Catalysed by glucose-6-phosphate 1-dehydrogenase: CpipJ_CPIJ006761.
6-Phospho-D-gluconate <=> D-Ribulose 5-phosphate. 6-Phospho-D-gluconate + NADP+ <=> D-Ribulose 5-phosphate + CO2 + NADPH + H+ (R01528, EC 1.1.1.44). Catalysed by 6-phosphogluconate dehydrogenase: CpipJ_CPIJ001316, CpipJ_CPIJ008427, CpipJ_CPIJ012165, CpipJ_CPIJ019262.
6-Phospho-D-gluconate <=> D-Ribulose 5-phosphate. 6-Phospho-D-gluconate + NAD+ <=> D-Ribulose 5-phosphate + CO2 + NADH + H+ (R10221, EC 1.1.1.343). Catalysed by 6-phosphogluconate dehydrogenase: CpipJ_CPIJ001316, CpipJ_CPIJ008427, CpipJ_CPIJ012165, CpipJ_CPIJ019262.
beta-D-Glucose 6-phosphate <=> D-Glucono-1,5-lactone 6-phosphate. beta-D-Glucose 6-phosphate + NAD+ <=> D-Glucono-1,5-lactone 6-phosphate + NADH + H+ (R10907, EC 1.1.1.363). Catalysed by glucose-6-phosphate 1-dehydrogenase: CpipJ_CPIJ006761.
alpha-D-Glucose 6-phosphate <=> beta-D-Fructose 6-phosphate (R02740, EC 5.3.1.9). Catalysed by glucose-6-phosphate isomerase: CpipJ_CPIJ006486, CpipJ_CPIJ017610, CpipJ_CPIJ019565.
alpha-D-Glucose 6-phosphate <=> D-Fructose 6-phosphate (R13199, EC 5.3.1.9). Catalysed by glucose-6-phosphate isomerase: CpipJ_CPIJ006486, CpipJ_CPIJ017610, CpipJ_CPIJ019565.
D-Glucose 1-phosphate <=> D-Glucose 6-phosphate (R08639, EC 5.4.2.2). Catalysed by phosphoglucomutase: CpipJ_CPIJ005681.
D-Glucose 6-phosphate <=> D-Glucose. ATP + D-Glucose <=> ADP + D-Glucose 6-phosphate (R00299, EC 2.7.1.1). Catalysed by hexokinase: CpipJ_CPIJ008049, CpipJ_CPIJ017812.
D-Glucose <=> D-Glucono-1,5-lactone. D-Glucose + Quinone <=> D-Glucono-1,5-lactone + Hydroquinone (R00305, EC 1.1.5.9). Catalysed by glucose 1-dehydrogenase (FAD, quinone): CpipJ_CPIJ007624, CpipJ_CPIJ009583, CpipJ_CPIJ017019.
D-Glucono-1,5-lactone <=> D-Gluconic acid. D-Glucono-1,5-lactone + H2O <=> D-Gluconic acid (R01519, EC 3.1.1.17). Catalysed by gluconolactonase: CpipJ_CPIJ007125, CpipJ_CPIJ007230.
D-Glucose 6-phosphate <=> D-Glucose. D-Glucose 6-phosphate + H2O <=> D-Glucose + Orthophosphate (R00303, EC 3.1.3.9). Catalysed by glucose-6-phosphatase: CpipJ_CPIJ016653.
D-Glucose 6-phosphate <=> D-Fructose 6-phosphate (R00771, EC 5.3.1.9). Catalysed by glucose-6-phosphate isomerase: CpipJ_CPIJ006486, CpipJ_CPIJ017610, CpipJ_CPIJ019565.
D-Glucose 6-phosphate <=> 1D-myo-Inositol 3-phosphate (R07324, EC 5.5.1.4). Catalysed by myo-inositol-1-phosphate synthase: CpipJ_CPIJ006472, CpipJ_CPIJ016782.
1D-myo-Inositol 3-phosphate <=> myo-Inositol. 1D-myo-Inositol 3-phosphate + H2O <=> myo-Inositol + Orthophosphate (R01187, EC 3.1.3.25). Catalysed by myo-inositol-1(or 4)-monophosphatase: CpipJ_CPIJ016359, CpipJ_CPIJ016640, CpipJ_CPIJ019900, CpipJ_CPIJ019901.
Starch <=> D-Glucose 1-phosphate. Starch + Orthophosphate <=> Amylose + D-Glucose 1-phosphate (R02111, EC 2.4.1.1). Catalysed by glycogen phosphorylase: CpipJ_CPIJ004776; glycogen debranching enzyme: CpipJ_CPIJ013040, CpipJ_CPIJ020026; pullulanase: CpipJ_CPIJ020161.
Starch <=> Maltose + Dextrin. Starch <=> Dextrin + Maltose (R02112, EC 3.2.1.1). Catalysed by alpha-amylase: CpipJ_CPIJ001464, CpipJ_CPIJ005060, CpipJ_CPIJ005061, CpipJ_CPIJ005062, CpipJ_CPIJ005064, CpipJ_CPIJ005065, CpipJ_CPIJ005700, CpipJ_CPIJ005725, CpipJ_CPIJ007333, CpipJ_CPIJ008079, CpipJ_CPIJ017521, CpipJ_CPIJ018222.
Maltodextrin <=> Maltose. Maltodextrin + H2O <=> Maltose (R11262, EC 3.2.1.1). Catalysed by alpha-amylase: CpipJ_CPIJ001464, CpipJ_CPIJ005060, CpipJ_CPIJ005061, CpipJ_CPIJ005062, CpipJ_CPIJ005064, CpipJ_CPIJ005065, CpipJ_CPIJ005700, CpipJ_CPIJ005725, CpipJ_CPIJ007333, CpipJ_CPIJ008079, CpipJ_CPIJ017521, CpipJ_CPIJ018222.
alpha,alpha-Trehalose <=> D-Glucose. alpha,alpha-Trehalose + H2O <=> 2 D-Glucose (R00010, EC 3.2.1.28). Catalysed by alpha,alpha-trehalase: CpipJ_CPIJ006199, CpipJ_CPIJ017949.
Succinate <=> Succinyl-CoA. GTP + Succinate + CoA <=> GDP + Orthophosphate + Succinyl-CoA (R00432, EC 6.2.1.4). Catalysed by succinyl-CoA synthetase alpha subunit: CpipJ_CPIJ018673; succinyl-CoA synthetase beta subunit: CpipJ_CPIJ005779, CpipJ_CPIJ006157.
Succinate <=> Succinyl-CoA. ITP + Succinate + CoA <=> IDP + Orthophosphate + Succinyl-CoA (R00727, EC 6.2.1.4). Catalysed by succinyl-CoA synthetase alpha subunit: CpipJ_CPIJ018673; succinyl-CoA synthetase beta subunit: CpipJ_CPIJ005779, CpipJ_CPIJ006157.
Succinate <=> Fumarate. Quinone + Succinate <=> Hydroquinone + Fumarate (R02164, EC 1.3.5.1). Catalysed by succinate dehydrogenase (ubiquinone) flavoprotein subunit: CpipJ_CPIJ006167; succinate dehydrogenase (ubiquinone) iron-sulfur subunit: CpipJ_CPIJ017679; succinate dehydrogenase (ubiquinone) cytochrome b560 subunit: CpipJ_CPIJ011179; succinate dehydrogenase (ubiquinone) membrane anchor subunit: CpipJ_CPIJ003756, CpipJ_CPIJ004125.
L-Threonine <=> Glycine. L-Threonine <=> Glycine + Acetaldehyde (R00751, EC 4.1.2.48). Catalysed by threonine aldolase: CpipJ_CPIJ012034.
L-Threonine <=> 2-Oxobutanoate. L-Threonine <=> 2-Oxobutanoate + Ammonia (R00996, EC 4.3.1.19). Catalysed by threonine dehydratase: CpipJ_CPIJ011197, CpipJ_CPIJ011198.
Fe-coproporphyrin III <=> Coproporphyrin III. Fe-coproporphyrin III + 2 H+ <=> Coproporphyrin III + Fe2+ (R11329, EC 4.99.1.9). Catalysed by protoporphyrin/coproporphyrin ferrochelatase: CpipJ_CPIJ008006.
Aminofructose 6-phosphate <=> Iminoerythrose 4-phosphate. Aminofructose 6-phosphate + D-Ribose 5-phosphate <=> Iminoerythrose 4-phosphate + Sedoheptulose 7-phosphate (R06590, EC 2.2.1.1). Catalysed by transketolase: CpipJ_CPIJ000718, CpipJ_CPIJ008203.
AMP <=> ADP. ATP + AMP <=> 2 ADP (R00127, EC 2.7.4.3). Catalysed by adenylate kinase: CpipJ_CPIJ007065, CpipJ_CPIJ014541; adenylate kinase: CpipJ_CPIJ009933.
AMP <=> IMP. AMP + H2O <=> IMP + Ammonia (R00181, EC 3.5.4.6). Catalysed by AMP deaminase: CpipJ_CPIJ002582, CpipJ_CPIJ002583.
IMP <=> 1-(5'-Phosphoribosyl)-5-formamido-4-imidazolecarboxamide. IMP + H2O <=> 1-(5'-Phosphoribosyl)-5-formamido-4-imidazolecarboxamide (R01127, EC 3.5.4.10). Catalysed by phosphoribosylaminoimidazolecarboxamide formyltransferase / IMP cyclohydrolase: CpipJ_CPIJ002383.
IMP <=> Xanthosine 5'-phosphate. IMP + NAD+ + H2O <=> Xanthosine 5'-phosphate + NADH + H+ (R01130, EC 1.1.1.205). Catalysed by IMP dehydrogenase: CpipJ_CPIJ011687.
Xanthosine 5'-phosphate <=> Xanthosine. Xanthosine 5'-phosphate + H2O <=> Xanthosine + Orthophosphate (R02719, EC 3.1.3.5). Catalysed by 5'-nucleotidase: CpipJ_CPIJ012957, CpipJ_CPIJ014113; 5'-nucleotidase: CpipJ_CPIJ015744.
Xanthosine <=> Xanthine. Xanthosine + Orthophosphate <=> Xanthine + alpha-D-Ribose 1-phosphate (R02297, EC 2.4.2.1). Catalysed by purine-nucleoside phosphorylase: CpipJ_CPIJ007359, CpipJ_CPIJ015947.
AMP <=> ADP. Nucleoside triphosphate + AMP <=> NDP + ADP (R00333, EC 2.7.4.10). Catalysed by nucleoside-triphosphate--adenylate kinase: CpipJ_CPIJ011328.
L-Asparagine <=> L-Aspartate. L-Asparagine + H2O <=> L-Aspartate + Ammonia (R00485, EC 3.5.1.1). Catalysed by L-asparaginase / beta-aspartyl-peptidase: CpipJ_CPIJ003183, CpipJ_CPIJ003184.
Sulfate <=> Adenylyl sulfate. ATP + Sulfate <=> Diphosphate + Adenylyl sulfate (R00529, EC 2.7.7.4). Catalysed by 3'-phosphoadenosine 5'-phosphosulfate synthase: CpipJ_CPIJ006069.
L-Asparagine <=> L-Aspartate. ATP + L-Aspartate + L-Glutamine + H2O <=> AMP + Diphosphate + L-Asparagine + L-Glutamate (R00578, EC 6.3.5.4). Catalysed by asparagine synthase (glutamine-hydrolysing): CpipJ_CPIJ007938, CpipJ_CPIJ019606.
N-Acetylornithine <=> L-Ornithine. N-Acetylornithine + H2O <=> Acetate + L-Ornithine (R00669, EC 3.5.1.14). Catalysed by aminoacylase: CpipJ_CPIJ009804, CpipJ_CPIJ013669, CpipJ_CPIJ013670, CpipJ_CPIJ013671.
(S)-Lactate <=> Pyruvate. (S)-Lactate + NAD+ <=> Pyruvate + NADH + H+ (R00703, EC 1.1.1.27). Catalysed by L-lactate dehydrogenase: CpipJ_CPIJ014454, CpipJ_CPIJ016131.
Ethanol <=> Acetaldehyde. Ethanol + NADP+ <=> Acetaldehyde + NADPH + H+ (R00746, EC 1.1.1.2). Catalysed by alcohol dehydrogenase (NADP+): CpipJ_CPIJ003722.
Ethanol <=> Acetaldehyde. Ethanol + NAD+ <=> Acetaldehyde + NADH + H+ (R00754, EC 1.1.1.1). Catalysed by S-(hydroxymethyl)glutathione dehydrogenase / alcohol dehydrogenase: CpipJ_CPIJ008783.
5-Phosphoribosylamine <=> 5-Phospho-alpha-D-ribose 1-diphosphate. 5-Phosphoribosylamine + Diphosphate + L-Glutamate <=> L-Glutamine + 5-Phospho-alpha-D-ribose 1-diphosphate + H2O (R01072, EC 2.4.2.14). Catalysed by amidophosphoribosyltransferase: CpipJ_CPIJ009001.
L-Leucine <=> 4-Methyl-2-oxopentanoate. L-Leucine + 2-Oxoglutarate <=> 4-Methyl-2-oxopentanoate + L-Glutamate (R01090, EC 2.6.1.42). Catalysed by branched-chain amino acid aminotransferase: CpipJ_CPIJ015408.
Butanoyl-CoA <=> Crotonoyl-CoA. Butanoyl-CoA + FAD <=> FADH2 + Crotonoyl-CoA (R01175, EC 1.3.3.6, 1.3.8.1, 1.3.8.7). Catalysed by acyl-CoA oxidase: CpipJ_CPIJ001556, CpipJ_CPIJ003059, CpipJ_CPIJ003061, CpipJ_CPIJ003870, CpipJ_CPIJ006187; butyryl-CoA dehydrogenase: CpipJ_CPIJ010487, CpipJ_CPIJ011631, CpipJ_CPIJ011633; acyl-CoA dehydrogenase: CpipJ_CPIJ008217; short-chain 2-methylacyl-CoA dehydrogenase: CpipJ_CPIJ009148.
alpha-D-Glucose <=> beta-D-Glucose (R01602, EC 5.1.3.3). Catalysed by aldose 1-epimerase: CpipJ_CPIJ001655.
beta-D-Glucose <=> beta-D-Glucose 6-phosphate. ATP + beta-D-Glucose <=> ADP + beta-D-Glucose 6-phosphate (R01600, EC 2.7.1.1). Catalysed by hexokinase: CpipJ_CPIJ008049, CpipJ_CPIJ017812.
beta-D-Glucose <=> beta-D-Glucose 6-phosphate. beta-D-Glucose + ADP <=> beta-D-Glucose 6-phosphate + AMP (R09086, EC 2.7.1.147). Catalysed by ADP-dependent glucokinase: CpipJ_CPIJ016881.
alpha-D-Glucose <=> alpha-D-Glucose 6-phosphate. ATP + alpha-D-Glucose <=> ADP + alpha-D-Glucose 6-phosphate (R01786, EC 2.7.1.1). Catalysed by hexokinase: CpipJ_CPIJ008049, CpipJ_CPIJ017812.
(S)-3-Hydroxybutanoyl-CoA <=> Acetoacetyl-CoA. (S)-3-Hydroxybutanoyl-CoA + NAD+ <=> Acetoacetyl-CoA + NADH + H+ (R01975, EC 1.1.1.35). Catalysed by 3-hydroxyacyl-CoA dehydrogenase: CpipJ_CPIJ006478, CpipJ_CPIJ006479, CpipJ_CPIJ016777, CpipJ_CPIJ016778.
2-Hexaprenyl-3-methyl-5-hydroxy-6-methoxy-1,4-benzoquinone <=> Ubiquinone-6. 2-Hexaprenyl-3-methyl-5-hydroxy-6-methoxy-1,4-benzoquinone + S-Adenosyl-L-methionine <=> Ubiquinone-6 + S-Adenosyl-L-homocysteine (R02175, EC 2.1.1.64). Catalysed by polyprenyldihydroxybenzoate methyltransferase / 3-demethylubiquinol 3-O-methyltransferase: CpipJ_CPIJ011660.
Bilirubin <=> Bilirubin beta-diglucuronide. 2 UDP-glucuronate + Bilirubin <=> 2 UDP + Bilirubin beta-diglucuronide (R02389, EC 2.4.1.17). Catalysed by glucuronosyltransferase: CpipJ_CPIJ000032, CpipJ_CPIJ000033, CpipJ_CPIJ000034, CpipJ_CPIJ000037, CpipJ_CPIJ000038, CpipJ_CPIJ000039, CpipJ_CPIJ000040, CpipJ_CPIJ000225, CpipJ_CPIJ000349, CpipJ_CPIJ000351, CpipJ_CPIJ000352, CpipJ_CPIJ004369, CpipJ_CPIJ004373, CpipJ_CPIJ005323, CpipJ_CPIJ005324, CpipJ_CPIJ006508, CpipJ_CPIJ007269, CpipJ_CPIJ008571, CpipJ_CPIJ010501, CpipJ_CPIJ010762, CpipJ_CPIJ012873, CpipJ_CPIJ012943, CpipJ_CPIJ015996, CpipJ_CPIJ015997, CpipJ_CPIJ015998, CpipJ_CPIJ015999.
Bilirubin beta-diglucuronide <=> D-Urobilinogen. Bilirubin beta-diglucuronide + 2 H2O + 3 Reduced acceptor <=> D-Urobilinogen + 2 D-Glucuronate + 3 Acceptor (R04979, EC 3.2.1.31). Catalysed by beta-glucuronidase: CpipJ_CPIJ001433.
Bilirubin <=> Biliverdin. Bilirubin + NAD+ <=> Biliverdin + NADH + H+ (R02391, EC 1.3.1.24). Catalysed by biliverdin reductase / flavin reductase: CpipJ_CPIJ011826.
Bilirubin <=> Biliverdin. Bilirubin + NADP+ <=> Biliverdin + NADPH + H+ (R02393, EC 1.3.1.24). Catalysed by biliverdin reductase / flavin reductase: CpipJ_CPIJ011826.
Long-chain acyl-CoA <=> Long-chain alcohol. Long-chain acyl-CoA + 2 NADPH + 2 H+ <=> Long-chain alcohol + 2 NADP+ + CoA (R10104, EC 1.2.1.84). Catalysed by alcohol-forming fatty acyl-CoA reductase: CpipJ_CPIJ000104, CpipJ_CPIJ004391, CpipJ_CPIJ004392, CpipJ_CPIJ004393, CpipJ_CPIJ005889, CpipJ_CPIJ005890, CpipJ_CPIJ005892, CpipJ_CPIJ005893, CpipJ_CPIJ005895, CpipJ_CPIJ005896, CpipJ_CPIJ007244, CpipJ_CPIJ007245, CpipJ_CPIJ007786, CpipJ_CPIJ010246, CpipJ_CPIJ010831, CpipJ_CPIJ010832, CpipJ_CPIJ012073, CpipJ_CPIJ012333, CpipJ_CPIJ014976, CpipJ_CPIJ017920, CpipJ_CPIJ017921, CpipJ_CPIJ018289, CpipJ_CPIJ019941.
(S)-3-Hydroxybutanoyl-CoA <=> Crotonoyl-CoA. (S)-3-Hydroxybutanoyl-CoA <=> Crotonoyl-CoA + H2O (R03026, EC 4.2.1.17). Catalysed by enoyl-CoA hydratase: CpipJ_CPIJ006455, CpipJ_CPIJ014621; enoyl-CoA hydratase / long-chain 3-hydroxyacyl-CoA dehydrogenase: CpipJ_CPIJ020263.
(S)-2-Methylbutanoyl-CoA <=> 2-Methylbut-2-enoyl-CoA. (S)-2-Methylbutanoyl-CoA + Acceptor <=> 2-Methylbut-2-enoyl-CoA + Reduced acceptor (R03172, EC 1.3.8.1, 1.3.8.5, 1.3.8.7). Catalysed by butyryl-CoA dehydrogenase: CpipJ_CPIJ010487, CpipJ_CPIJ011631, CpipJ_CPIJ011633; acyl-CoA dehydrogenase: CpipJ_CPIJ008217; short-chain 2-methylacyl-CoA dehydrogenase: CpipJ_CPIJ009148.
Links (S)-2-Methylbutanoyl-CoA and CoA. (S)-2-Methylbutanoyl-CoA + Enzyme N6-(dihydrolipoyl)lysine <=> CoA + [Dihydrolipoyllysine-residue (2-methylpropanoyl)transferase] S-(2-methylbutanoyl)dihydrolipoyllysine (R03174, EC 2.3.1.168). Catalysed by 2-oxoisovalerate dehydrogenase E2 component (dihydrolipoyl transacylase): CpipJ_CPIJ006326.
(2E,6E)-Farnesol <=> 2-trans,6-trans-Farnesal. (2E,6E)-Farnesol + NADP+ <=> 2-trans,6-trans-Farnesal + NADPH + H+ (R03264, EC 1.1.1.216). Catalysed by NADP+-dependent farnesol dehydrogenase: CpipJ_CPIJ001561, CpipJ_CPIJ002517, CpipJ_CPIJ002522, CpipJ_CPIJ004598, CpipJ_CPIJ004599, CpipJ_CPIJ004600, CpipJ_CPIJ004601, CpipJ_CPIJ004602, CpipJ_CPIJ004603, CpipJ_CPIJ005654, CpipJ_CPIJ005655, CpipJ_CPIJ005656, CpipJ_CPIJ016920, CpipJ_CPIJ016921, CpipJ_CPIJ016922, CpipJ_CPIJ016923, CpipJ_CPIJ020041.
5-Phosphoribosylamine <=> 5'-Phosphoribosylglycinamide. ATP + 5-Phosphoribosylamine + Glycine <=> ADP + Orthophosphate + 5'-Phosphoribosylglycinamide (R04144, EC 6.3.4.13). Catalysed by phosphoribosylamine--glycine ligase / phosphoribosylglycinamide formyltransferase / phosphoribosylformylglycinamidine cyclo-ligase: CpipJ_CPIJ009144.
5'-Phosphoribosylglycinamide <=> 5'-Phosphoribosyl-N-formylglycinamide. 10-Formyltetrahydrofolate + 5'-Phosphoribosylglycinamide <=> Tetrahydrofolate + 5'-Phosphoribosyl-N-formylglycinamide (R04325, EC 2.1.2.2). Catalysed by phosphoribosylamine--glycine ligase / phosphoribosylglycinamide formyltransferase / phosphoribosylformylglycinamidine cyclo-ligase: CpipJ_CPIJ009144.
2-(Formamido)-N1-(5'-phosphoribosyl)acetamidine <=> Aminoimidazole ribotide. ATP + 2-(Formamido)-N1-(5'-phosphoribosyl)acetamidine <=> ADP + Orthophosphate + Aminoimidazole ribotide (R04208, EC 6.3.3.1). Catalysed by phosphoribosylamine--glycine ligase / phosphoribosylglycinamide formyltransferase / phosphoribosylformylglycinamidine cyclo-ligase: CpipJ_CPIJ009144.
1-(5-Phospho-D-ribosyl)-5-amino-4-imidazolecarboxylate <=> Aminoimidazole ribotide. 1-(5-Phospho-D-ribosyl)-5-amino-4-imidazolecarboxylate <=> Aminoimidazole ribotide + CO2 (R04209, EC 4.1.1.21). Catalysed by phosphoribosylaminoimidazole carboxylase / phosphoribosylaminoimidazole-succinocarboxamide synthase: CpipJ_CPIJ009002.
1-(5-Phospho-D-ribosyl)-5-amino-4-imidazolecarboxylate <=> 1-(5'-Phosphoribosyl)-5-amino-4-(N-succinocarboxamide)-imidazole. ATP + 1-(5-Phospho-D-ribosyl)-5-amino-4-imidazolecarboxylate + L-Aspartate <=> ADP + Orthophosphate + 1-(5'-Phosphoribosyl)-5-amino-4-(N-succinocarboxamide)-imidazole (R04591, EC 6.3.2.6). Catalysed by phosphoribosylaminoimidazole carboxylase / phosphoribosylaminoimidazole-succinocarboxamide synthase: CpipJ_CPIJ009002.
1-(5'-Phosphoribosyl)-5-amino-4-(N-succinocarboxamide)-imidazole <=> 1-(5'-Phosphoribosyl)-5-amino-4-imidazolecarboxamide. 1-(5'-Phosphoribosyl)-5-amino-4-(N-succinocarboxamide)-imidazole <=> Fumarate + 1-(5'-Phosphoribosyl)-5-amino-4-imidazolecarboxamide (R04559, EC 4.3.2.2). Catalysed by adenylosuccinate lyase: CpipJ_CPIJ002702.
1-(5'-Phosphoribosyl)-5-amino-4-imidazolecarboxamide <=> 1-(5'-Phosphoribosyl)-5-formamido-4-imidazolecarboxamide. 10-Formyltetrahydrofolate + 1-(5'-Phosphoribosyl)-5-amino-4-imidazolecarboxamide <=> Tetrahydrofolate + 1-(5'-Phosphoribosyl)-5-formamido-4-imidazolecarboxamide (R04560, EC 2.1.2.3). Catalysed by phosphoribosylaminoimidazolecarboxamide formyltransferase / IMP cyclohydrolase: CpipJ_CPIJ002383.
(2S,3S)-3-Hydroxy-2-methylbutanoyl-CoA <=> 2-Methylacetoacetyl-CoA. (2S,3S)-3-Hydroxy-2-methylbutanoyl-CoA + NAD+ <=> 2-Methylacetoacetyl-CoA + NADH + H+ (R04203, EC 1.1.1.178, 1.1.1.35). Catalysed by 3-hydroxyacyl-CoA dehydrogenase: CpipJ_CPIJ006478, CpipJ_CPIJ006479, CpipJ_CPIJ016777, CpipJ_CPIJ016778; 3-hydroxyacyl-CoA dehydrogenase / 3-hydroxy-2-methylbutyryl-CoA dehydrogenase: CpipJ_CPIJ014285, CpipJ_CPIJ014286.
(2S,3S)-3-Hydroxy-2-methylbutanoyl-CoA <=> 2-Methylbut-2-enoyl-CoA. (2S,3S)-3-Hydroxy-2-methylbutanoyl-CoA <=> 2-Methylbut-2-enoyl-CoA + H2O (R04204, EC 4.2.1.17). Catalysed by enoyl-CoA hydratase: CpipJ_CPIJ006455, CpipJ_CPIJ014621; enoyl-CoA hydratase / long-chain 3-hydroxyacyl-CoA dehydrogenase: CpipJ_CPIJ020263.
Lathosterol <=> 7-Dehydrocholesterol. Lathosterol + 2 Ferrocytochrome b5 + Oxygen + 2 H+ <=> 7-Dehydrocholesterol + 2 Ferricytochrome b5 + 2 H2O (R07215, EC 1.14.19.20). Catalysed by Delta7-sterol 5-desaturase: CpipJ_CPIJ009044.
1,7-Dimethylxanthine <=> 1,7-Dimethyluric acid. 1,7-Dimethylxanthine + Oxygen + H2O <=> 1,7-Dimethyluric acid + Hydrogen peroxide (R07977, EC 1.17.3.2). Catalysed by xanthine dehydrogenase/oxidase: CpipJ_CPIJ004121, CpipJ_CPIJ004365, CpipJ_CPIJ013919, CpipJ_CPIJ013920, CpipJ_CPIJ013921, CpipJ_CPIJ013922, CpipJ_CPIJ013934, CpipJ_CPIJ016888, CpipJ_CPIJ016889, CpipJ_CPIJ017835, CpipJ_CPIJ017836.
alpha-D-Glucose <=> alpha-D-Glucose 6-phosphate. alpha-D-Glucose + ADP <=> alpha-D-Glucose 6-phosphate + AMP (R09085, EC 2.7.1.147). Catalysed by ADP-dependent glucokinase: CpipJ_CPIJ016881.
Very-long-chain (3R)-3-hydroxyacyl-CoA <=> Very-long-chain 3-oxoacyl-CoA. Very-long-chain (3R)-3-hydroxyacyl-CoA + NADP+ <=> Very-long-chain 3-oxoacyl-CoA + NADPH + H+ (R10826, EC 1.1.1.330). Catalysed by 17beta-estradiol 17-dehydrogenase / very-long-chain 3-oxoacyl-CoA reductase: CpipJ_CPIJ000572, CpipJ_CPIJ000573, CpipJ_CPIJ004378, CpipJ_CPIJ004379, CpipJ_CPIJ004380, CpipJ_CPIJ004381, CpipJ_CPIJ004382, CpipJ_CPIJ004383, CpipJ_CPIJ007736, CpipJ_CPIJ012646, CpipJ_CPIJ012647, CpipJ_CPIJ018602.
Very-long-chain (3R)-3-hydroxyacyl-CoA <=> Very-long-chain trans-2,3-dehydroacyl-CoA. Very-long-chain (3R)-3-hydroxyacyl-CoA <=> Very-long-chain trans-2,3-dehydroacyl-CoA + H2O (R10827, EC 4.2.1.134). Catalysed by very-long-chain (3R)-3-hydroxyacyl-CoA dehydratase: CpipJ_CPIJ011113, CpipJ_CPIJ011114.
Very-long-chain trans-2,3-dehydroacyl-CoA <=> Very-long-chain acyl-CoA. Very-long-chain acyl-CoA + NADP+ <=> Very-long-chain trans-2,3-dehydroacyl-CoA + NADPH + H+ (R10828, EC 1.3.1.93). Catalysed by very-long-chain enoyl-CoA reductase: CpipJ_CPIJ005584.
UDP-glucose <=> D-Glucose 1-phosphate. UTP + D-Glucose 1-phosphate <=> Diphosphate + UDP-glucose (R00289, EC 2.7.7.9). Catalysed by UTP--glucose-1-phosphate uridylyltransferase: CpipJ_CPIJ006068.
UDP-glucose <=> Amylose. UDP-glucose + Amylose <=> UDP + Amylose (R00292, EC 2.4.1.11). Catalysed by glycogen synthase: CpipJ_CPIJ005086; glycogenin: CpipJ_CPIJ013596.
D-Fructose <=> D-Fructose 6-phosphate. ATP + D-Fructose <=> ADP + D-Fructose 6-phosphate (R00760, EC 2.7.1.1). Catalysed by hexokinase: CpipJ_CPIJ008049, CpipJ_CPIJ017812.
Sucrose <=> D-Fructose. Sucrose + H2O <=> D-Fructose + D-Glucose (R00801, EC 3.2.1.20). Catalysed by alpha-glucosidase: CpipJ_CPIJ005208, CpipJ_CPIJ005212, CpipJ_CPIJ010128, CpipJ_CPIJ010843, CpipJ_CPIJ013169, CpipJ_CPIJ013172, CpipJ_CPIJ016362, CpipJ_CPIJ018570, CpipJ_CPIJ019692, CpipJ_CPIJ019784.
UDP-glucose <=> alpha,alpha'-Trehalose 6-phosphate. UDP-glucose + alpha-D-Glucose 6-phosphate <=> UDP + alpha,alpha'-Trehalose 6-phosphate (R02737, EC 2.4.1.15). Catalysed by trehalose 6-phosphate synthase/phosphatase: CpipJ_CPIJ009404.
alpha,alpha'-Trehalose 6-phosphate <=> alpha,alpha-Trehalose. alpha,alpha'-Trehalose 6-phosphate + H2O <=> alpha,alpha-Trehalose + Orthophosphate (R02778, EC 3.1.3.12). Catalysed by trehalose 6-phosphate phosphatase: CpipJ_CPIJ009402; trehalose 6-phosphate synthase/phosphatase: CpipJ_CPIJ009404.
(S)-3-Methyl-2-oxopentanoic acid + Enzyme N6-(lipoyl)lysine <=> [Dihydrolipoyllysine-residue (2-methylpropanoyl)transferase] S-(2-methylbutanoyl)dihydrolipoyllysine + CO2 (R04225, EC 1.2.4.4). Catalysed by 2-oxoisovalerate dehydrogenase E1 component subunit alpha: CpipJ_CPIJ011779; 2-oxoisovalerate dehydrogenase E1 component subunit beta: CpipJ_CPIJ014532.
Episterol + 2 Ferrocytochrome b5 + Oxygen + 2 H+ <=> 5,7,24(28)-Ergostatrienol + 2 Ferricytochrome b5 + 2 H2O (R07505). Catalysed by Delta7-sterol 5-desaturase: CpipJ_CPIJ009044.
Enzyme N6-(dihydrolipoyl)lysine + NAD+ <=> Enzyme N6-(lipoyl)lysine + NADH + H+ (R07618, EC 1.8.1.4). Catalysed by dihydrolipoyl dehydrogenase: CpipJ_CPIJ013983, CpipJ_CPIJ019726.

[Other genes on the map]
CpipJ_CPIJ003326: myo inositol monophosphatase [K15759; EC 3.1.3.7]

[Modules complete in this genome]
C5 isoprenoid biosynthesis, mevalonate pathway (M00095)
Heme biosynthesis, animals and fungi, glycine => heme (M00868)
